Organism: Saccharomyces cerevisiae S288C

## Reactions catalysed
CL(15:1(9Z)/15:1(11Z)/18:0/24:0) + Water => (9Z)-Pentadecenoic acid + MLCL(0:0/15:1(11Z)/18:0/24:0)
CL(15:1(9Z)/15:1(11Z)/18:0/24:1(11Z)) + Water => (9Z)-Pentadecenoic acid + MLCL(0:0/15:1(11Z)/18:0/24:1(11Z))
CL(15:1(9Z)/15:1(11Z)/18:0/24:1(9Z)) + Water => (9Z)-Pentadecenoic acid + MLCL(0:0/15:1(11Z)/18:0/24:1(9Z))
CL(15:1(9Z)/15:1(11Z)/18:1(11Z)/20:0) + Water => (9Z)-Pentadecenoic acid + MLCL(0:0/15:1(11Z)/18:1(11Z)/20:0)
CL(15:1(9Z)/15:1(11Z)/18:1(11Z)/20:1(11Z)) + Water => (9Z)-Pentadecenoic acid + MLCL(0:0/15:1(11Z)/18:1(11Z)/20:1(11Z))
CL(15:1(9Z)/15:1(11Z)/18:1(11Z)/20:1(13Z)) + Water => (9Z)-Pentadecenoic acid + MLCL(0:0/15:1(11Z)/18:1(11Z)/20:1(13Z))
CL(15:1(9Z)/15:1(11Z)/18:1(11Z)/22:0) + Water => (9Z)-Pentadecenoic acid + MLCL(0:0/15:1(11Z)/18:1(11Z)/22:0)
CL(15:1(9Z)/15:1(11Z)/18:1(11Z)/22:1(11Z)) + Water => (9Z)-Pentadecenoic acid + MLCL(0:0/15:1(11Z)/18:1(11Z)/22:1(11Z))
CL(15:1(9Z)/15:1(11Z)/18:1(11Z)/22:1(9Z)) + Water => (9Z)-Pentadecenoic acid + MLCL(0:0/15:1(11Z)/18:1(11Z)/22:1(9Z))
CL(15:1(9Z)/15:1(11Z)/18:1(11Z)/24:0) + Water => (9Z)-Pentadecenoic acid + MLCL(0:0/15:1(11Z)/18:1(11Z)/24:0)
CL(15:1(9Z)/15:1(11Z)/18:1(11Z)/24:1(11Z)) + Water => (9Z)-Pentadecenoic acid + MLCL(0:0/15:1(11Z)/18:1(11Z)/24:1(11Z))
CL(15:1(9Z)/15:1(11Z)/18:1(11Z)/24:1(9Z)) + Water => (9Z)-Pentadecenoic acid + MLCL(0:0/15:1(11Z)/18:1(11Z)/24:1(9Z))
CL(15:1(9Z)/15:1(11Z)/18:1(9Z)/20:0) + Water => (9Z)-Pentadecenoic acid + MLCL(0:0/15:1(11Z)/18:1(9Z)/20:0)
CL(15:1(9Z)/15:1(11Z)/18:1(9Z)/20:1(11Z)) + Water => (9Z)-Pentadecenoic acid + MLCL(0:0/15:1(11Z)/18:1(9Z)/20:1(11Z))
CL(15:1(9Z)/15:1(11Z)/18:1(9Z)/20:1(13Z)) + Water => (9Z)-Pentadecenoic acid + MLCL(0:0/15:1(11Z)/18:1(9Z)/20:1(13Z))
CL(15:1(9Z)/15:1(11Z)/18:1(9Z)/22:0) + Water => (9Z)-Pentadecenoic acid + MLCL(0:0/15:1(11Z)/18:1(9Z)/22:0)
CL(15:1(9Z)/15:1(11Z)/18:1(9Z)/22:1(11Z)) + Water => (9Z)-Pentadecenoic acid + MLCL(0:0/15:1(11Z)/18:1(9Z)/22:1(11Z))
CL(15:1(9Z)/15:1(11Z)/18:1(9Z)/22:1(9Z)) + Water => (9Z)-Pentadecenoic acid + MLCL(0:0/15:1(11Z)/18:1(9Z)/22:1(9Z))
CL(15:1(9Z)/15:1(11Z)/18:1(9Z)/24:0) + Water => (9Z)-Pentadecenoic acid + MLCL(0:0/15:1(11Z)/18:1(9Z)/24:0)
CL(15:1(9Z)/15:1(11Z)/18:1(9Z)/24:1(11Z)) + Water => (9Z)-Pentadecenoic acid + MLCL(0:0/15:1(11Z)/18:1(9Z)/24:1(11Z))
CL(15:1(9Z)/15:1(11Z)/18:1(9Z)/24:1(9Z)) + Water => (9Z)-Pentadecenoic acid + MLCL(0:0/15:1(11Z)/18:1(9Z)/24:1(9Z))
CL(15:1(9Z)/15:1(11Z)/20:0/20:1(11Z)) + Water => (9Z)-Pentadecenoic acid + MLCL(0:0/15:1(11Z)/20:0/20:1(11Z))
CL(15:1(9Z)/15:1(11Z)/20:0/20:1(13Z)) + Water => (9Z)-Pentadecenoic acid + MLCL(0:0/15:1(11Z)/20:0/20:1(13Z))
CL(15:1(9Z)/15:1(11Z)/20:0/22:0) + Water => (9Z)-Pentadecenoic acid + MLCL(0:0/15:1(11Z)/20:0/22:0)
CL(15:1(9Z)/15:1(11Z)/20:0/22:1(11Z)) + Water => (9Z)-Pentadecenoic acid + MLCL(0:0/15:1(11Z)/20:0/22:1(11Z))
CL(15:1(9Z)/15:1(11Z)/20:0/22:1(9Z)) + Water => (9Z)-Pentadecenoic acid + MLCL(0:0/15:1(11Z)/20:0/22:1(9Z))
CL(15:1(9Z)/15:1(11Z)/20:1(11Z)/22:0) + Water => (9Z)-Pentadecenoic acid + MLCL(0:0/15:1(11Z)/20:1(11Z)/22:0)
CL(15:1(9Z)/15:1(11Z)/20:1(11Z)/22:1(11Z)) + Water => (9Z)-Pentadecenoic acid + MLCL(0:0/15:1(11Z)/20:1(11Z)/22:1(11Z))
CL(15:1(9Z)/15:1(11Z)/20:1(11Z)/22:1(9Z)) + Water => (9Z)-Pentadecenoic acid + MLCL(0:0/15:1(11Z)/20:1(11Z)/22:1(9Z))
CL(15:1(9Z)/15:1(11Z)/20:1(13Z)/22:0) + Water => (9Z)-Pentadecenoic acid + MLCL(0:0/15:1(11Z)/20:1(13Z)/22:0)
CL(15:1(9Z)/15:1(11Z)/20:1(13Z)/22:1(11Z)) + Water => (9Z)-Pentadecenoic acid + MLCL(0:0/15:1(11Z)/20:1(13Z)/22:1(11Z))
CL(15:1(9Z)/15:1(11Z)/20:1(13Z)/22:1(9Z)) + Water => (9Z)-Pentadecenoic acid + MLCL(0:0/15:1(11Z)/20:1(13Z)/22:1(9Z))
CL(15:1(9Z)/15:1(9Z)/15:1(11Z)/15:1(11Z)) + Water => (9Z)-Pentadecenoic acid + MLCL(0:0/15:1(9Z)/15:1(11Z)/15:1(11Z))
CL(15:1(9Z)/15:1(9Z)/15:1(11Z)/15:1(9Z)) + Water => (9Z)-Pentadecenoic acid + MLCL(0:0/15:1(9Z)/15:1(11Z)/15:1(9Z))
CL(15:1(9Z)/15:1(9Z)/15:1(11Z)/23:1(11Z)) + Water => (9Z)-Pentadecenoic acid + MLCL(0:0/15:1(9Z)/15:1(11Z)/23:1(11Z))
CL(15:1(9Z)/15:1(9Z)/15:1(11Z)/23:1(9Z)) + Water => (9Z)-Pentadecenoic acid + MLCL(0:0/15:1(9Z)/15:1(11Z)/23:1(9Z))
CL(15:1(9Z)/15:1(9Z)/15:1(11Z)/25:0) + Water => (9Z)-Pentadecenoic acid + MLCL(0:0/15:1(9Z)/15:1(11Z)/25:0)
CL(15:1(9Z)/15:1(9Z)/15:1(11Z)/25:1(11Z)) + Water => (9Z)-Pentadecenoic acid + MLCL(0:0/15:1(9Z)/15:1(11Z)/25:1(11Z))
CL(15:1(9Z)/15:1(9Z)/15:1(11Z)/25:1(9Z)) + Water => (9Z)-Pentadecenoic acid + MLCL(0:0/15:1(9Z)/15:1(11Z)/25:1(9Z))
CL(15:1(9Z)/15:1(9Z)/15:1(11Z)/27:0) + Water => (9Z)-Pentadecenoic acid + MLCL(0:0/15:1(9Z)/15:1(11Z)/27:0)
CL(15:1(9Z)/15:1(9Z)/15:1(11Z)/27:1(11Z)) + Water => (9Z)-Pentadecenoic acid + MLCL(0:0/15:1(9Z)/15:1(11Z)/27:1(11Z))
CL(15:1(9Z)/15:1(9Z)/15:1(11Z)/27:1(9Z)) + Water => (9Z)-Pentadecenoic acid + MLCL(0:0/15:1(9Z)/15:1(11Z)/27:1(9Z))
CL(15:1(9Z)/15:1(9Z)/15:1(9Z)/15:1(11Z)) + Water => (9Z)-Pentadecenoic acid + MLCL(0:0/15:1(9Z)/15:1(9Z)/15:1(11Z))
CL(15:1(9Z)/15:1(9Z)/15:1(9Z)/15:1(9Z)) + Water => (9Z)-Pentadecenoic acid + MLCL(0:0/15:1(9Z)/15:1(9Z)/15:1(9Z))
CL(15:1(9Z)/15:1(9Z)/15:1(9Z)/23:1(11Z)) + Water => (9Z)-Pentadecenoic acid + MLCL(0:0/15:1(9Z)/15:1(9Z)/23:1(11Z))
CL(15:1(9Z)/15:1(9Z)/15:1(9Z)/23:1(9Z)) + Water => (9Z)-Pentadecenoic acid + MLCL(0:0/15:1(9Z)/15:1(9Z)/23:1(9Z))
CL(15:1(9Z)/15:1(9Z)/15:1(9Z)/25:0) + Water => (9Z)-Pentadecenoic acid + MLCL(0:0/15:1(9Z)/15:1(9Z)/25:0)
CL(15:1(9Z)/15:1(9Z)/15:1(9Z)/25:1(11Z)) + Water => (9Z)-Pentadecenoic acid + MLCL(0:0/15:1(9Z)/15:1(9Z)/25:1(11Z))
CL(15:1(9Z)/15:1(9Z)/15:1(9Z)/25:1(9Z)) + Water => (9Z)-Pentadecenoic acid + MLCL(0:0/15:1(9Z)/15:1(9Z)/25:1(9Z))
CL(15:1(9Z)/15:1(9Z)/15:1(9Z)/27:0) + Water => (9Z)-Pentadecenoic acid + MLCL(0:0/15:1(9Z)/15:1(9Z)/27:0)
CL(15:1(9Z)/15:1(9Z)/15:1(9Z)/27:1(11Z)) + Water => (9Z)-Pentadecenoic acid + MLCL(0:0/15:1(9Z)/15:1(9Z)/27:1(11Z))
CL(15:1(9Z)/15:1(9Z)/15:1(9Z)/27:1(9Z)) + Water => (9Z)-Pentadecenoic acid + MLCL(0:0/15:1(9Z)/15:1(9Z)/27:1(9Z))
CL(15:1(9Z)/15:1(9Z)/16:0/16:1(11Z)) + Water => (9Z)-Pentadecenoic acid + MLCL(0:0/15:1(9Z)/16:0/16:1(11Z))
CL(15:1(9Z)/15:1(9Z)/16:0/16:1(9Z)) + Water => (9Z)-Pentadecenoic acid + MLCL(0:0/15:1(9Z)/16:0/16:1(9Z))
CL(15:1(9Z)/15:1(9Z)/16:0/18:0) + Water => (9Z)-Pentadecenoic acid + MLCL(0:0/15:1(9Z)/16:0/18:0)
CL(15:1(9Z)/15:1(9Z)/16:0/18:1(11Z)) + Water => (9Z)-Pentadecenoic acid + MLCL(0:0/15:1(9Z)/16:0/18:1(11Z))
CL(15:1(9Z)/15:1(9Z)/16:0/18:1(9Z)) + Water => (9Z)-Pentadecenoic acid + MLCL(0:0/15:1(9Z)/16:0/18:1(9Z))
CL(15:1(9Z)/15:1(9Z)/16:0/20:0) + Water => (9Z)-Pentadecenoic acid + MLCL(0:0/15:1(9Z)/16:0/20:0)
CL(15:1(9Z)/15:1(9Z)/16:0/20:1(11Z)) + Water => (9Z)-Pentadecenoic acid + MLCL(0:0/15:1(9Z)/16:0/20:1(11Z))
CL(15:1(9Z)/15:1(9Z)/16:0/20:1(13Z)) + Water => (9Z)-Pentadecenoic acid + MLCL(0:0/15:1(9Z)/16:0/20:1(13Z))
CL(15:1(9Z)/15:1(9Z)/16:0/22:0) + Water => (9Z)-Pentadecenoic acid + MLCL(0:0/15:1(9Z)/16:0/22:0)
CL(15:1(9Z)/15:1(9Z)/16:0/22:1(11Z)) + Water => (9Z)-Pentadecenoic acid + MLCL(0:0/15:1(9Z)/16:0/22:1(11Z))
CL(15:1(9Z)/15:1(9Z)/16:0/22:1(9Z)) + Water => (9Z)-Pentadecenoic acid + MLCL(0:0/15:1(9Z)/16:0/22:1(9Z))
CL(15:1(9Z)/15:1(9Z)/16:0/24:0) + Water => (9Z)-Pentadecenoic acid + MLCL(0:0/15:1(9Z)/16:0/24:0)
CL(15:1(9Z)/15:1(9Z)/16:0/24:1(11Z)) + Water => (9Z)-Pentadecenoic acid + MLCL(0:0/15:1(9Z)/16:0/24:1(11Z))
CL(15:1(9Z)/15:1(9Z)/16:0/24:1(9Z)) + Water => (9Z)-Pentadecenoic acid + MLCL(0:0/15:1(9Z)/16:0/24:1(9Z))
CL(15:1(9Z)/15:1(9Z)/16:0/26:0) + Water => (9Z)-Pentadecenoic acid + MLCL(0:0/15:1(9Z)/16:0/26:0)
CL(15:1(9Z)/15:1(9Z)/16:0/26:1(11Z)) + Water => (9Z)-Pentadecenoic acid + MLCL(0:0/15:1(9Z)/16:0/26:1(11Z))
CL(15:1(9Z)/15:1(9Z)/16:0/26:1(9Z)) + Water => (9Z)-Pentadecenoic acid + MLCL(0:0/15:1(9Z)/16:0/26:1(9Z))
CL(15:1(9Z)/15:1(9Z)/16:1(11Z)/18:0) + Water => (9Z)-Pentadecenoic acid + MLCL(0:0/15:1(9Z)/16:1(11Z)/18:0)
CL(15:1(9Z)/15:1(9Z)/16:1(11Z)/18:1(11Z)) + Water => (9Z)-Pentadecenoic acid + MLCL(0:0/15:1(9Z)/16:1(11Z)/18:1(11Z))
CL(15:1(9Z)/15:1(9Z)/16:1(11Z)/18:1(9Z)) + Water => (9Z)-Pentadecenoic acid + MLCL(0:0/15:1(9Z)/16:1(11Z)/18:1(9Z))
CL(15:1(9Z)/15:1(9Z)/16:1(11Z)/20:0) + Water => (9Z)-Pentadecenoic acid + MLCL(0:0/15:1(9Z)/16:1(11Z)/20:0)
CL(15:1(9Z)/15:1(9Z)/16:1(11Z)/20:1(11Z)) + Water => (9Z)-Pentadecenoic acid + MLCL(0:0/15:1(9Z)/16:1(11Z)/20:1(11Z))
CL(15:1(9Z)/15:1(9Z)/16:1(11Z)/20:1(13Z)) + Water => (9Z)-Pentadecenoic acid + MLCL(0:0/15:1(9Z)/16:1(11Z)/20:1(13Z))
CL(15:1(9Z)/15:1(9Z)/16:1(11Z)/22:0) + Water => (9Z)-Pentadecenoic acid + MLCL(0:0/15:1(9Z)/16:1(11Z)/22:0)
CL(15:1(9Z)/15:1(9Z)/16:1(11Z)/22:1(11Z)) + Water => (9Z)-Pentadecenoic acid + MLCL(0:0/15:1(9Z)/16:1(11Z)/22:1(11Z))
CL(15:1(9Z)/15:1(9Z)/16:1(11Z)/22:1(9Z)) + Water => (9Z)-Pentadecenoic acid + MLCL(0:0/15:1(9Z)/16:1(11Z)/22:1(9Z))
CL(15:1(9Z)/15:1(9Z)/16:1(11Z)/24:0) + Water => (9Z)-Pentadecenoic acid + MLCL(0:0/15:1(9Z)/16:1(11Z)/24:0)
CL(15:1(9Z)/15:1(9Z)/16:1(11Z)/24:1(11Z)) + Water => (9Z)-Pentadecenoic acid + MLCL(0:0/15:1(9Z)/16:1(11Z)/24:1(11Z))
CL(15:1(9Z)/15:1(9Z)/16:1(11Z)/24:1(9Z)) + Water => (9Z)-Pentadecenoic acid + MLCL(0:0/15:1(9Z)/16:1(11Z)/24:1(9Z))
CL(15:1(9Z)/15:1(9Z)/16:1(11Z)/26:0) + Water => (9Z)-Pentadecenoic acid + MLCL(0:0/15:1(9Z)/16:1(11Z)/26:0)
CL(15:1(9Z)/15:1(9Z)/16:1(11Z)/26:1(11Z)) + Water => (9Z)-Pentadecenoic acid + MLCL(0:0/15:1(9Z)/16:1(11Z)/26:1(11Z))
CL(15:1(9Z)/15:1(9Z)/16:1(11Z)/26:1(9Z)) + Water => (9Z)-Pentadecenoic acid + MLCL(0:0/15:1(9Z)/16:1(11Z)/26:1(9Z))
CL(15:1(9Z)/15:1(9Z)/16:1(9Z)/18:0) + Water => (9Z)-Pentadecenoic acid + MLCL(0:0/15:1(9Z)/16:1(9Z)/18:0)
CL(15:1(9Z)/15:1(9Z)/16:1(9Z)/18:1(11Z)) + Water => (9Z)-Pentadecenoic acid + MLCL(0:0/15:1(9Z)/16:1(9Z)/18:1(11Z))
CL(15:1(9Z)/15:1(9Z)/16:1(9Z)/18:1(9Z)) + Water => (9Z)-Pentadecenoic acid + MLCL(0:0/15:1(9Z)/16:1(9Z)/18:1(9Z))
CL(15:1(9Z)/15:1(9Z)/16:1(9Z)/20:0) + Water => (9Z)-Pentadecenoic acid + MLCL(0:0/15:1(9Z)/16:1(9Z)/20:0)
CL(15:1(9Z)/15:1(9Z)/16:1(9Z)/20:1(11Z)) + Water => (9Z)-Pentadecenoic acid + MLCL(0:0/15:1(9Z)/16:1(9Z)/20:1(11Z))
CL(15:1(9Z)/15:1(9Z)/16:1(9Z)/20:1(13Z)) + Water => (9Z)-Pentadecenoic acid + MLCL(0:0/15:1(9Z)/16:1(9Z)/20:1(13Z))
CL(15:1(9Z)/15:1(9Z)/16:1(9Z)/22:0) + Water => (9Z)-Pentadecenoic acid + MLCL(0:0/15:1(9Z)/16:1(9Z)/22:0)
CL(15:1(9Z)/15:1(9Z)/16:1(9Z)/22:1(11Z)) + Water => (9Z)-Pentadecenoic acid + MLCL(0:0/15:1(9Z)/16:1(9Z)/22:1(11Z))
CL(15:1(9Z)/15:1(9Z)/16:1(9Z)/22:1(9Z)) + Water => (9Z)-Pentadecenoic acid + MLCL(0:0/15:1(9Z)/16:1(9Z)/22:1(9Z))
CL(15:1(9Z)/15:1(9Z)/16:1(9Z)/24:0) + Water => (9Z)-Pentadecenoic acid + MLCL(0:0/15:1(9Z)/16:1(9Z)/24:0)
CL(15:1(9Z)/15:1(9Z)/16:1(9Z)/24:1(11Z)) + Water => (9Z)-Pentadecenoic acid + MLCL(0:0/15:1(9Z)/16:1(9Z)/24:1(11Z))
CL(15:1(9Z)/15:1(9Z)/16:1(9Z)/24:1(9Z)) + Water => (9Z)-Pentadecenoic acid + MLCL(0:0/15:1(9Z)/16:1(9Z)/24:1(9Z))
CL(15:1(9Z)/15:1(9Z)/16:1(9Z)/26:0) + Water => (9Z)-Pentadecenoic acid + MLCL(0:0/15:1(9Z)/16:1(9Z)/26:0)
CL(15:1(9Z)/15:1(9Z)/16:1(9Z)/26:1(11Z)) + Water => (9Z)-Pentadecenoic acid + MLCL(0:0/15:1(9Z)/16:1(9Z)/26:1(11Z))
CL(15:1(9Z)/15:1(9Z)/16:1(9Z)/26:1(9Z)) + Water => (9Z)-Pentadecenoic acid + MLCL(0:0/15:1(9Z)/16:1(9Z)/26:1(9Z))
CL(15:1(9Z)/15:1(9Z)/18:0/18:1(11Z)) + Water => (9Z)-Pentadecenoic acid + MLCL(0:0/15:1(9Z)/18:0/18:1(11Z))
CL(15:1(9Z)/15:1(9Z)/18:0/18:1(9Z)) + Water => (9Z)-Pentadecenoic acid + MLCL(0:0/15:1(9Z)/18:0/18:1(9Z))
CL(15:1(9Z)/15:1(9Z)/18:0/20:0) + Water => (9Z)-Pentadecenoic acid + MLCL(0:0/15:1(9Z)/18:0/20:0)
CL(15:1(9Z)/15:1(9Z)/18:0/20:1(11Z)) + Water => (9Z)-Pentadecenoic acid + MLCL(0:0/15:1(9Z)/18:0/20:1(11Z))
CL(15:1(9Z)/15:1(9Z)/18:0/20:1(13Z)) + Water => (9Z)-Pentadecenoic acid + MLCL(0:0/15:1(9Z)/18:0/20:1(13Z))
CL(15:1(9Z)/15:1(9Z)/18:0/22:0) + Water => (9Z)-Pentadecenoic acid + MLCL(0:0/15:1(9Z)/18:0/22:0)
CL(15:1(9Z)/15:1(9Z)/18:0/22:1(11Z)) + Water => (9Z)-Pentadecenoic acid + MLCL(0:0/15:1(9Z)/18:0/22:1(11Z))
CL(15:1(9Z)/15:1(9Z)/18:0/22:1(9Z)) + Water => (9Z)-Pentadecenoic acid + MLCL(0:0/15:1(9Z)/18:0/22:1(9Z))
CL(15:1(9Z)/15:1(9Z)/18:0/24:0) + Water => (9Z)-Pentadecenoic acid + MLCL(0:0/15:1(9Z)/18:0/24:0)
CL(15:1(9Z)/15:1(9Z)/18:0/24:1(11Z)) + Water => (9Z)-Pentadecenoic acid + MLCL(0:0/15:1(9Z)/18:0/24:1(11Z))
CL(15:1(9Z)/15:1(9Z)/18:0/24:1(9Z)) + Water => (9Z)-Pentadecenoic acid + MLCL(0:0/15:1(9Z)/18:0/24:1(9Z))
CL(15:1(9Z)/15:1(9Z)/18:1(11Z)/20:0) + Water => (9Z)-Pentadecenoic acid + MLCL(0:0/15:1(9Z)/18:1(11Z)/20:0)
CL(15:1(9Z)/15:1(9Z)/18:1(11Z)/20:1(11Z)) + Water => (9Z)-Pentadecenoic acid + MLCL(0:0/15:1(9Z)/18:1(11Z)/20:1(11Z))
CL(15:1(9Z)/15:1(9Z)/18:1(11Z)/20:1(13Z)) + Water => (9Z)-Pentadecenoic acid + MLCL(0:0/15:1(9Z)/18:1(11Z)/20:1(13Z))
CL(15:1(9Z)/15:1(9Z)/18:1(11Z)/22:0) + Water => (9Z)-Pentadecenoic acid + MLCL(0:0/15:1(9Z)/18:1(11Z)/22:0)
CL(15:1(9Z)/15:1(9Z)/18:1(11Z)/22:1(11Z)) + Water => (9Z)-Pentadecenoic acid + MLCL(0:0/15:1(9Z)/18:1(11Z)/22:1(11Z))
CL(15:1(9Z)/15:1(9Z)/18:1(11Z)/22:1(9Z)) + Water => (9Z)-Pentadecenoic acid + MLCL(0:0/15:1(9Z)/18:1(11Z)/22:1(9Z))
CL(15:1(9Z)/15:1(9Z)/18:1(11Z)/24:0) + Water => (9Z)-Pentadecenoic acid + MLCL(0:0/15:1(9Z)/18:1(11Z)/24:0)
CL(15:1(9Z)/15:1(9Z)/18:1(11Z)/24:1(11Z)) + Water => (9Z)-Pentadecenoic acid + MLCL(0:0/15:1(9Z)/18:1(11Z)/24:1(11Z))
CL(15:1(9Z)/15:1(9Z)/18:1(11Z)/24:1(9Z)) + Water => (9Z)-Pentadecenoic acid + MLCL(0:0/15:1(9Z)/18:1(11Z)/24:1(9Z))
CL(15:1(9Z)/15:1(9Z)/18:1(9Z)/20:0) + Water => (9Z)-Pentadecenoic acid + MLCL(0:0/15:1(9Z)/18:1(9Z)/20:0)
CL(15:1(9Z)/15:1(9Z)/18:1(9Z)/20:1(11Z)) + Water => (9Z)-Pentadecenoic acid + MLCL(0:0/15:1(9Z)/18:1(9Z)/20:1(11Z))
CL(15:1(9Z)/15:1(9Z)/18:1(9Z)/20:1(13Z)) + Water => (9Z)-Pentadecenoic acid + MLCL(0:0/15:1(9Z)/18:1(9Z)/20:1(13Z))
CL(15:1(9Z)/15:1(9Z)/18:1(9Z)/22:0) + Water => (9Z)-Pentadecenoic acid + MLCL(0:0/15:1(9Z)/18:1(9Z)/22:0)
CL(15:1(9Z)/15:1(9Z)/18:1(9Z)/22:1(11Z)) + Water => (9Z)-Pentadecenoic acid + MLCL(0:0/15:1(9Z)/18:1(9Z)/22:1(11Z))
CL(15:1(9Z)/15:1(9Z)/18:1(9Z)/22:1(9Z)) + Water => (9Z)-Pentadecenoic acid + MLCL(0:0/15:1(9Z)/18:1(9Z)/22:1(9Z))
CL(15:1(9Z)/15:1(9Z)/18:1(9Z)/24:0) + Water => (9Z)-Pentadecenoic acid + MLCL(0:0/15:1(9Z)/18:1(9Z)/24:0)
CL(15:1(9Z)/15:1(9Z)/18:1(9Z)/24:1(11Z)) + Water => (9Z)-Pentadecenoic acid + MLCL(0:0/15:1(9Z)/18:1(9Z)/24:1(11Z))
CL(15:1(9Z)/15:1(9Z)/18:1(9Z)/24:1(9Z)) + Water => (9Z)-Pentadecenoic acid + MLCL(0:0/15:1(9Z)/18:1(9Z)/24:1(9Z))
CL(15:1(9Z)/15:1(9Z)/20:0/20:1(11Z)) + Water => (9Z)-Pentadecenoic acid + MLCL(0:0/15:1(9Z)/20:0/20:1(11Z))
CL(15:1(9Z)/15:1(9Z)/20:0/20:1(13Z)) + Water => (9Z)-Pentadecenoic acid + MLCL(0:0/15:1(9Z)/20:0/20:1(13Z))
CL(15:1(9Z)/15:1(9Z)/20:0/22:0) + Water => (9Z)-Pentadecenoic acid + MLCL(0:0/15:1(9Z)/20:0/22:0)
CL(15:1(9Z)/15:1(9Z)/20:0/22:1(11Z)) + Water => (9Z)-Pentadecenoic acid + MLCL(0:0/15:1(9Z)/20:0/22:1(11Z))
CL(15:1(9Z)/15:1(9Z)/20:0/22:1(9Z)) + Water => (9Z)-Pentadecenoic acid + MLCL(0:0/15:1(9Z)/20:0/22:1(9Z))
CL(15:1(9Z)/15:1(9Z)/20:1(11Z)/22:0) + Water => (9Z)-Pentadecenoic acid + MLCL(0:0/15:1(9Z)/20:1(11Z)/22:0)
CL(15:1(9Z)/15:1(9Z)/20:1(11Z)/22:1(11Z)) + Water => (9Z)-Pentadecenoic acid + MLCL(0:0/15:1(9Z)/20:1(11Z)/22:1(11Z))
CL(15:1(9Z)/15:1(9Z)/20:1(11Z)/22:1(9Z)) + Water => (9Z)-Pentadecenoic acid + MLCL(0:0/15:1(9Z)/20:1(11Z)/22:1(9Z))
CL(15:1(9Z)/15:1(9Z)/20:1(13Z)/22:0) + Water => (9Z)-Pentadecenoic acid + MLCL(0:0/15:1(9Z)/20:1(13Z)/22:0)
CL(15:1(9Z)/15:1(9Z)/20:1(13Z)/22:1(11Z)) + Water => (9Z)-Pentadecenoic acid + MLCL(0:0/15:1(9Z)/20:1(13Z)/22:1(11Z))
CL(15:1(9Z)/15:1(9Z)/20:1(13Z)/22:1(9Z)) + Water => (9Z)-Pentadecenoic acid + MLCL(0:0/15:1(9Z)/20:1(13Z)/22:1(9Z))
CL(15:1(9Z)/16:0/15:1(11Z)/16:0) + Water => (9Z)-Pentadecenoic acid + MLCL(0:0/16:0/15:1(11Z)/16:0)
CL(15:1(9Z)/16:0/15:1(9Z)/16:0) + Water => (9Z)-Pentadecenoic acid + MLCL(0:0/16:0/15:1(9Z)/16:0)
CL(15:1(9Z)/16:0/16:0/23:1(11Z)) + Water => (9Z)-Pentadecenoic acid + MLCL(0:0/16:0/16:0/23:1(11Z))
CL(15:1(9Z)/16:0/16:0/23:1(9Z)) + Water => (9Z)-Pentadecenoic acid + MLCL(0:0/16:0/16:0/23:1(9Z))
CL(15:1(9Z)/16:0/16:0/25:0) + Water => (9Z)-Pentadecenoic acid + MLCL(0:0/16:0/16:0/25:0)
CL(15:1(9Z)/16:0/16:0/25:1(11Z)) + Water => (9Z)-Pentadecenoic acid + MLCL(0:0/16:0/16:0/25:1(11Z))
CL(15:1(9Z)/16:0/16:0/25:1(9Z)) + Water => (9Z)-Pentadecenoic acid + MLCL(0:0/16:0/16:0/25:1(9Z))
CL(15:1(9Z)/16:0/16:1(11Z)/23:1(11Z)) + Water => (9Z)-Pentadecenoic acid + MLCL(0:0/16:0/16:1(11Z)/23:1(11Z))
CL(15:1(9Z)/16:0/16:1(11Z)/23:1(9Z)) + Water => (9Z)-Pentadecenoic acid + MLCL(0:0/16:0/16:1(11Z)/23:1(9Z))
CL(15:1(9Z)/16:0/16:1(11Z)/25:0) + Water => (9Z)-Pentadecenoic acid + MLCL(0:0/16:0/16:1(11Z)/25:0)
CL(15:1(9Z)/16:0/16:1(11Z)/25:1(11Z)) + Water => (9Z)-Pentadecenoic acid + MLCL(0:0/16:0/16:1(11Z)/25:1(11Z))
CL(15:1(9Z)/16:0/16:1(11Z)/25:1(9Z)) + Water => (9Z)-Pentadecenoic acid + MLCL(0:0/16:0/16:1(11Z)/25:1(9Z))
CL(15:1(9Z)/16:0/16:1(9Z)/23:1(11Z)) + Water => (9Z)-Pentadecenoic acid + MLCL(0:0/16:0/16:1(9Z)/23:1(11Z))
CL(15:1(9Z)/16:0/16:1(9Z)/23:1(9Z)) + Water => (9Z)-Pentadecenoic acid + MLCL(0:0/16:0/16:1(9Z)/23:1(9Z))
CL(15:1(9Z)/16:0/16:1(9Z)/25:0) + Water => (9Z)-Pentadecenoic acid + MLCL(0:0/16:0/16:1(9Z)/25:0)
CL(15:1(9Z)/16:0/16:1(9Z)/25:1(11Z)) + Water => (9Z)-Pentadecenoic acid + MLCL(0:0/16:0/16:1(9Z)/25:1(11Z))
CL(15:1(9Z)/16:0/16:1(9Z)/25:1(9Z)) + Water => (9Z)-Pentadecenoic acid + MLCL(0:0/16:0/16:1(9Z)/25:1(9Z))
CL(15:1(9Z)/16:0/18:0/23:1(11Z)) + Water => (9Z)-Pentadecenoic acid + MLCL(0:0/16:0/18:0/23:1(11Z))
CL(15:1(9Z)/16:0/18:0/23:1(9Z)) + Water => (9Z)-Pentadecenoic acid + MLCL(0:0/16:0/18:0/23:1(9Z))
CL(15:1(9Z)/16:0/18:1(11Z)/23:1(11Z)) + Water => (9Z)-Pentadecenoic acid + MLCL(0:0/16:0/18:1(11Z)/23:1(11Z))
CL(15:1(9Z)/16:0/18:1(11Z)/23:1(9Z)) + Water => (9Z)-Pentadecenoic acid + MLCL(0:0/16:0/18:1(11Z)/23:1(9Z))
CL(15:1(9Z)/16:0/18:1(9Z)/23:1(11Z)) + Water => (9Z)-Pentadecenoic acid + MLCL(0:0/16:0/18:1(9Z)/23:1(11Z))
CL(15:1(9Z)/16:0/18:1(9Z)/23:1(9Z)) + Water => (9Z)-Pentadecenoic acid + MLCL(0:0/16:0/18:1(9Z)/23:1(9Z))
CL(15:1(9Z)/16:1(11Z)/15:1(11Z)/16:1(11Z)) + Water => (9Z)-Pentadecenoic acid + MLCL(0:0/16:1(11Z)/15:1(11Z)/16:1(11Z))
CL(15:1(9Z)/16:1(11Z)/15:1(11Z)/16:1(9Z)) + Water => (9Z)-Pentadecenoic acid + MLCL(0:0/16:1(11Z)/15:1(11Z)/16:1(9Z))
CL(15:1(9Z)/16:1(11Z)/15:1(9Z)/16:1(11Z)) + Water => (9Z)-Pentadecenoic acid + MLCL(0:0/16:1(11Z)/15:1(9Z)/16:1(11Z))
CL(15:1(9Z)/16:1(11Z)/15:1(9Z)/16:1(9Z)) + Water => (9Z)-Pentadecenoic acid + MLCL(0:0/16:1(11Z)/15:1(9Z)/16:1(9Z))
CL(15:1(9Z)/16:1(11Z)/16:1(11Z)/23:1(11Z)) + Water => (9Z)-Pentadecenoic acid + MLCL(0:0/16:1(11Z)/16:1(11Z)/23:1(11Z))
CL(15:1(9Z)/16:1(11Z)/16:1(11Z)/23:1(9Z)) + Water => (9Z)-Pentadecenoic acid + MLCL(0:0/16:1(11Z)/16:1(11Z)/23:1(9Z))
CL(15:1(9Z)/16:1(11Z)/16:1(11Z)/25:0) + Water => (9Z)-Pentadecenoic acid + MLCL(0:0/16:1(11Z)/16:1(11Z)/25:0)
CL(15:1(9Z)/16:1(11Z)/16:1(11Z)/25:1(11Z)) + Water => (9Z)-Pentadecenoic acid + MLCL(0:0/16:1(11Z)/16:1(11Z)/25:1(11Z))
CL(15:1(9Z)/16:1(11Z)/16:1(11Z)/25:1(9Z)) + Water => (9Z)-Pentadecenoic acid + MLCL(0:0/16:1(11Z)/16:1(11Z)/25:1(9Z))
CL(15:1(9Z)/16:1(11Z)/16:1(9Z)/23:1(11Z)) + Water => (9Z)-Pentadecenoic acid + MLCL(0:0/16:1(11Z)/16:1(9Z)/23:1(11Z))
CL(15:1(9Z)/16:1(11Z)/16:1(9Z)/23:1(9Z)) + Water => (9Z)-Pentadecenoic acid + MLCL(0:0/16:1(11Z)/16:1(9Z)/23:1(9Z))
CL(15:1(9Z)/16:1(11Z)/16:1(9Z)/25:0) + Water => (9Z)-Pentadecenoic acid + MLCL(0:0/16:1(11Z)/16:1(9Z)/25:0)
CL(15:1(9Z)/16:1(11Z)/16:1(9Z)/25:1(11Z)) + Water => (9Z)-Pentadecenoic acid + MLCL(0:0/16:1(11Z)/16:1(9Z)/25:1(11Z))
CL(15:1(9Z)/16:1(11Z)/16:1(9Z)/25:1(9Z)) + Water => (9Z)-Pentadecenoic acid + MLCL(0:0/16:1(11Z)/16:1(9Z)/25:1(9Z))
CL(15:1(9Z)/16:1(11Z)/18:0/23:1(11Z)) + Water => (9Z)-Pentadecenoic acid + MLCL(0:0/16:1(11Z)/18:0/23:1(11Z))
CL(15:1(9Z)/16:1(11Z)/18:0/23:1(9Z)) + Water => (9Z)-Pentadecenoic acid + MLCL(0:0/16:1(11Z)/18:0/23:1(9Z))
CL(15:1(9Z)/16:1(11Z)/18:1(11Z)/23:1(11Z)) + Water => (9Z)-Pentadecenoic acid + MLCL(0:0/16:1(11Z)/18:1(11Z)/23:1(11Z))
CL(15:1(9Z)/16:1(11Z)/18:1(11Z)/23:1(9Z)) + Water => (9Z)-Pentadecenoic acid + MLCL(0:0/16:1(11Z)/18:1(11Z)/23:1(9Z))
CL(15:1(9Z)/16:1(11Z)/18:1(9Z)/23:1(11Z)) + Water => (9Z)-Pentadecenoic acid + MLCL(0:0/16:1(11Z)/18:1(9Z)/23:1(11Z))
CL(15:1(9Z)/16:1(11Z)/18:1(9Z)/23:1(9Z)) + Water => (9Z)-Pentadecenoic acid + MLCL(0:0/16:1(11Z)/18:1(9Z)/23:1(9Z))
CL(15:1(9Z)/16:1(9Z)/15:1(11Z)/16:1(11Z)) + Water => (9Z)-Pentadecenoic acid + MLCL(0:0/16:1(9Z)/15:1(11Z)/16:1(11Z))
CL(15:1(9Z)/16:1(9Z)/15:1(11Z)/16:1(9Z)) + Water => (9Z)-Pentadecenoic acid + MLCL(0:0/16:1(9Z)/15:1(11Z)/16:1(9Z))
CL(15:1(9Z)/16:1(9Z)/15:1(9Z)/16:1(11Z)) + Water => (9Z)-Pentadecenoic acid + MLCL(0:0/16:1(9Z)/15:1(9Z)/16:1(11Z))
CL(15:1(9Z)/16:1(9Z)/15:1(9Z)/16:1(9Z)) + Water => (9Z)-Pentadecenoic acid + MLCL(0:0/16:1(9Z)/15:1(9Z)/16:1(9Z))
CL(15:1(9Z)/16:1(9Z)/16:1(11Z)/23:1(11Z)) + Water => (9Z)-Pentadecenoic acid + MLCL(0:0/16:1(9Z)/16:1(11Z)/23:1(11Z))
CL(15:1(9Z)/16:1(9Z)/16:1(11Z)/23:1(9Z)) + Water => (9Z)-Pentadecenoic acid + MLCL(0:0/16:1(9Z)/16:1(11Z)/23:1(9Z))
CL(15:1(9Z)/16:1(9Z)/16:1(11Z)/25:0) + Water => (9Z)-Pentadecenoic acid + MLCL(0:0/16:1(9Z)/16:1(11Z)/25:0)
CL(15:1(9Z)/16:1(9Z)/16:1(11Z)/25:1(11Z)) + Water => (9Z)-Pentadecenoic acid + MLCL(0:0/16:1(9Z)/16:1(11Z)/25:1(11Z))
CL(15:1(9Z)/16:1(9Z)/16:1(11Z)/25:1(9Z)) + Water => (9Z)-Pentadecenoic acid + MLCL(0:0/16:1(9Z)/16:1(11Z)/25:1(9Z))
CL(15:1(9Z)/16:1(9Z)/16:1(9Z)/23:1(11Z)) + Water => (9Z)-Pentadecenoic acid + MLCL(0:0/16:1(9Z)/16:1(9Z)/23:1(11Z))
CL(15:1(9Z)/16:1(9Z)/16:1(9Z)/23:1(9Z)) + Water => (9Z)-Pentadecenoic acid + MLCL(0:0/16:1(9Z)/16:1(9Z)/23:1(9Z))
CL(15:1(9Z)/16:1(9Z)/16:1(9Z)/25:0) + Water => (9Z)-Pentadecenoic acid + MLCL(0:0/16:1(9Z)/16:1(9Z)/25:0)
CL(15:1(9Z)/16:1(9Z)/16:1(9Z)/25:1(11Z)) + Water => (9Z)-Pentadecenoic acid + MLCL(0:0/16:1(9Z)/16:1(9Z)/25:1(11Z))
CL(15:1(9Z)/16:1(9Z)/16:1(9Z)/25:1(9Z)) + Water => (9Z)-Pentadecenoic acid + MLCL(0:0/16:1(9Z)/16:1(9Z)/25:1(9Z))
CL(15:1(9Z)/16:1(9Z)/18:0/23:1(11Z)) + Water => (9Z)-Pentadecenoic acid + MLCL(0:0/16:1(9Z)/18:0/23:1(11Z))
CL(15:1(9Z)/16:1(9Z)/18:0/23:1(9Z)) + Water => (9Z)-Pentadecenoic acid + MLCL(0:0/16:1(9Z)/18:0/23:1(9Z))
CL(15:1(9Z)/16:1(9Z)/18:1(11Z)/23:1(11Z)) + Water => (9Z)-Pentadecenoic acid + MLCL(0:0/16:1(9Z)/18:1(11Z)/23:1(11Z))
CL(15:1(9Z)/16:1(9Z)/18:1(11Z)/23:1(9Z)) + Water => (9Z)-Pentadecenoic acid + MLCL(0:0/16:1(9Z)/18:1(11Z)/23:1(9Z))
CL(15:1(9Z)/16:1(9Z)/18:1(9Z)/23:1(11Z)) + Water => (9Z)-Pentadecenoic acid + MLCL(0:0/16:1(9Z)/18:1(9Z)/23:1(11Z))
CL(15:1(9Z)/16:1(9Z)/18:1(9Z)/23:1(9Z)) + Water => (9Z)-Pentadecenoic acid + MLCL(0:0/16:1(9Z)/18:1(9Z)/23:1(9Z))
CL(15:1(9Z)/18:0/15:1(11Z)/18:0) + Water => (9Z)-Pentadecenoic acid + MLCL(0:0/18:0/15:1(11Z)/18:0)
CL(15:1(9Z)/18:0/15:1(9Z)/18:0) + Water => (9Z)-Pentadecenoic acid + MLCL(0:0/18:0/15:1(9Z)/18:0)
CL(15:1(9Z)/18:1(11Z)/15:1(11Z)/18:1(11Z)) + Water => (9Z)-Pentadecenoic acid + MLCL(0:0/18:1(11Z)/15:1(11Z)/18:1(11Z))
CL(15:1(9Z)/18:1(11Z)/15:1(11Z)/18:1(9Z)) + Water => (9Z)-Pentadecenoic acid + MLCL(0:0/18:1(11Z)/15:1(11Z)/18:1(9Z))
CL(15:1(9Z)/18:1(11Z)/15:1(9Z)/18:1(11Z)) + Water => (9Z)-Pentadecenoic acid + MLCL(0:0/18:1(11Z)/15:1(9Z)/18:1(11Z))
CL(15:1(9Z)/18:1(11Z)/15:1(9Z)/18:1(9Z)) + Water => (9Z)-Pentadecenoic acid + MLCL(0:0/18:1(11Z)/15:1(9Z)/18:1(9Z))
CL(15:1(9Z)/18:1(9Z)/15:1(11Z)/18:1(11Z)) + Water => (9Z)-Pentadecenoic acid + MLCL(0:0/18:1(9Z)/15:1(11Z)/18:1(11Z))
CL(15:1(9Z)/18:1(9Z)/15:1(11Z)/18:1(9Z)) + Water => (9Z)-Pentadecenoic acid + MLCL(0:0/18:1(9Z)/15:1(11Z)/18:1(9Z))
CL(15:1(9Z)/18:1(9Z)/15:1(9Z)/18:1(11Z)) + Water => (9Z)-Pentadecenoic acid + MLCL(0:0/18:1(9Z)/15:1(9Z)/18:1(11Z))
CL(15:1(9Z)/18:1(9Z)/15:1(9Z)/18:1(9Z)) + Water => (9Z)-Pentadecenoic acid + MLCL(0:0/18:1(9Z)/15:1(9Z)/18:1(9Z))
CL(15:1(9Z)/20:0/15:1(11Z)/20:0) + Water => (9Z)-Pentadecenoic acid + MLCL(0:0/20:0/15:1(11Z)/20:0)
CL(15:1(9Z)/20:0/15:1(9Z)/20:0) + Water => (9Z)-Pentadecenoic acid + MLCL(0:0/20:0/15:1(9Z)/20:0)
CL(15:1(9Z)/20:1(11Z)/15:1(11Z)/20:1(11Z)) + Water => (9Z)-Pentadecenoic acid + MLCL(0:0/20:1(11Z)/15:1(11Z)/20:1(11Z))
CL(15:1(9Z)/20:1(11Z)/15:1(11Z)/20:1(13Z)) + Water => (9Z)-Pentadecenoic acid + MLCL(0:0/20:1(11Z)/15:1(11Z)/20:1(13Z))

Enzyme or complex: Cardiolipin-specific phospholipase (Cardiolipin-specific deacylase 1, mitochondrial, CLD1, UniProt P53264) (part 35 of 37)